One subsystem of Bifidobacterium longum DJO10A (maitevs/proyecto_redes), a genome-scale metabolic model of Bifidobacterium longum DJO10A: 8 reactions and 6 genes.
The model file names no subsystems; reactions are grouped by the subsystem or pathway that their identifiers have in BiGG, VMH, KEGG or MetaCyc, so a group may be only a fragment of its pathway.

1. Arabinotriose arabinosidase
   Arabinotriose + 2 H2O => 3 L-arabinose  (extracellular)
   Genes: 6666666_58915_peg_962 or 6666666_58915_peg_1384 or 6666666_58915_peg_1800 or 6666666_58915_peg_1590 or 6666666_58915_peg_933

2. A-galactosidase (stachyose)
   H2O + Stachyose <=> D-Galactose + Raffinose  (cytosol)
   Genes: 6666666_58915_peg_1530

3. Arabinogalactan degradation by beta-galactosidase, endo-arabinofuranosidase and beta-glucuronidase, extracellular/periplasmatic
   Larch arabinogalactan + 659 H2O => 92 L-arabinose + 552 D-Galactose + 15 D-glucuronate + 15 H+  (extracellular)

4. Beta-2-1 fructan degradation, extracellular
   2 H2O + Kestose (2 fru, 1 glc inulin-type fructo-oligosaccharide) => 2 D-Fructose + D-glucose  (extracellular)

5. Beta-2-1 fructan degradation, extracellular
   3 H2O + Kestotetraose (3 fru, 1 glc inulin-type fructo-oligosaccharide) => 3 D-Fructose + D-glucose  (extracellular)

6. Beta-2-1 fructan degradation, extracellular
   4 H2O + Kestopentaose (4 fru, 1 glc inulin-type fructo-oligosaccharide) => 4 D-Fructose + D-glucose  (extracellular)

7. Arabinoxylan degradation, gut microbiota specific
   Arabinoxylan + 53 H2O => 18 L-arabinose + 3 D-Galactose + 3 D-glucose + 30 Aldehydo-D-xylose  (extracellular)

8. Xylotetraose degradation
   3 H2O + Xylooligosaccharide, xylotetraose => 4 Aldehydo-D-xylose  (cytosol)

Genes: 6666666_58915_peg_962, 6666666_58915_peg_1384, 6666666_58915_peg_1800, 6666666_58915_peg_1590, 6666666_58915_peg_933, 6666666_58915_peg_1530

Subsystem: Plant polysaccharide degradation